76859.52 (emmamglass/PATHGENN): Fatty acid biosynthesis
Organism: Fusobacterium animalis
32 reactions and 14 genes.
The model file names no subsystems; reactions are grouped by the subsystem or pathway that their identifiers have in BiGG, VMH, KEGG or MetaCyc, so a group may be only a fragment of its pathway.
The model names genes by KEGG entries, such as fne:FSDG_00961. These are probably homologs, not this organism's own genes.

reaction | equation | compartment | EC | gene rule | PMID
Fatty-Acid Synthase | (R)-3-Hydroxyoctanoyl-[acyl-carrier protein] <=> (2E)-Octenoyl-[acp] + H2O | cytosol | 2.3.1.85, 2.3.1.86, 4.2.1.58 | fne:FSDG_00961 | -
Trans Oct-2-Enoyl-[Acp] Reductase | NAD + Octanoyl-ACP <=> NADH + H+ + (2E)-Octenoyl-[acp] | cytosol | 1.3.1.9, 2.3.1.86 | fne:FSDG_02075 | -
Fatty-Acid Synthase | D-3-Hydroxyhexanoyl-[acp] <=> (2E)-Hexenoyl-[acp] + H2O | cytosol | 2.3.1.85, 2.3.1.86, 4.2.1.58 | fne:FSDG_00961 | -
Trans Hex-2-Enoyl-[Acp]-Reductase | NAD + Hexanoyl-ACP <=> NADH + H+ + (2E)-Hexenoyl-[acp] | cytosol | 1.3.1.9, 2.3.1.86 | fne:FSDG_02075 | -
Fatty-Acid Synthase | (R)-3-Hydroxydecanoyl-[acyl-carrier protein] <=> (2E)-Decenoyl-[acp] + H2O + H+ | cytosol | 2.3.1.85, 2.3.1.86, 4.2.1.58 | fne:FSDG_00961 | -
2enoyl-acp reductase (c10:0) | NAD + Decanoyl-ACP <=> NADH + 2 H+ + (2E)-Decenoyl-[acp] | cytosol | 1.3.1.9, 2.3.1.86 | fne:FSDG_02075 | -
Crotonoyl-[Acyl-Carrier-Protein] Hydratase | (R)-3-Hydroxybutanoyl-[acyl-carrier protein] <=> But-2-enoyl-[acyl-carrier protein] + H2O | cytosol | 4.2.1.58 | fne:FSDG_00961 | -
2enoyl-acp reductase (c4:0) | NAD + Butyryl-ACP <=> NADH + 2 H+ + But-2-enoyl-[acyl-carrier protein] | cytosol | 1.3.1.9, 2.3.1.86 | fne:FSDG_02075 | -
Fatty-Acid Synthase | D-3-Hydroxydodecanoyl-[acp] <=> (2E)-Dodecenoyl-[acp] + H2O | cytosol | 2.3.1.85, 2.3.1.86, 4.2.1.58 | fne:FSDG_00961 | -
Trans Dodec-2-Enoyl-[Acp] Reductase | NAD + Dodecanoyl-ACP <=> NADH + 2 H+ + (2E)-Dodecenoyl-[acp] | cytosol | 1.3.1.9, 2.3.1.86 | fne:FSDG_02075 | -
Fatty-Acid Synthase | HMA <=> (2E)-Tetradecenoyl-[acp] + H2O | cytosol | 2.3.1.85, 2.3.1.86, 4.2.1.59 | fne:FSDG_00961 | -
C-acyltransferase(decarboxylating, oxoacyl- and enoyl-reducing) | NAD + Myristoyl-ACP <=> NADH + 2 H+ + (2E)-Tetradecenoyl-[acp] | cytosol | 1.3.1.9, 2.3.1.86 | fne:FSDG_02075 | -
Fatty-Acid Synthase | R-3-hydroxypalmitoyl-acyl-carrierprotein- + 2 H+ <=> (2E)-Hexadecenoyl-[acp] + H2O | cytosol | 2.3.1.85, 2.3.1.86, 4.2.1.61 | fne:FSDG_00961 | -
2enoyl-acp reductase (c16:0) | NAD + hexadecanoyl-acp <=> NADH + H+ + (2E)-Hexadecenoyl-[acp] | cytosol | 1.3.1.9, 2.3.1.86 | fne:FSDG_02075 | -
(3R)-3-Hydroxypalmitoyl-[acyl-carrier-protein]:NADP+ oxidoreductase | NADP + 2 H+ + R-3-hydroxypalmitoyl-acyl-carrierprotein- <=> NADPH + 3-oxohexadecanoyl-acp | cytosol | 1.1.1.100, 2.3.1.85, 2.3.1.86 | fus:HMPREF0409_02367 or cyh:Cyan8802_2434 or tam:Theam_0393 | -
3-oxoacyl-[acyl-carrier-protein] synthase | Myristoyl-ACP + Malonyl-acyl-carrierprotein- <=> 3-oxohexadecanoyl-acp + CO2 + ACP | cytosol | 2.3.1.179, 2.3.1.180, 2.3.1.41 | fus:HMPREF0409_01304 | -
3-oxo-hexanoyl-[acyl-carrier protein] synthase | Butyryl-ACP + Malonyl-acyl-carrierprotein- <=> 3-Oxohexanoyl-[acp] + ACP + CO2 | cytosol | 2.3.1.179, 2.3.1.180, 2.3.1.41 | fus:HMPREF0409_01304 | -
3-Hydroxyhexanoyl-[Acyl-Carrier Protein] Reductase | NADP + D-3-Hydroxyhexanoyl-[acp] <=> NADPH + 3-Oxohexanoyl-[acp] | cytosol | 1.1.1.100, 2.3.1.85, 2.3.1.86 | fus:HMPREF0409_02367 or cyh:Cyan8802_2434 or tam:Theam_0393 | -
3-oxo-decanoyl-[acyl-carrier protein] synthase | Octanoyl-ACP + Malonyl-acyl-carrierprotein- <=> 3-oxodecanoyl-acp + CO2 + ACP | cytosol | 2.3.1.179, 2.3.1.180, 2.3.1.41 | fus:HMPREF0409_01304 | -
(3R)-3-Hydroxydecanoyl-[acyl-carrier-protein]:NADP+ oxidoreductase | NADP + (R)-3-Hydroxydecanoyl-[acyl-carrier protein] <=> NADPH + H+ + 3-oxodecanoyl-acp | cytosol | 1.1.1.100, 2.3.1.85, 2.3.1.86 | fus:HMPREF0409_02367 or cyh:Cyan8802_2434 or tam:Theam_0393 | -
Beta-Ketoacyl-Acp Synthetase | Dodecanoyl-ACP + Malonyl-acyl-carrierprotein- <=> 3-oxotetradecanoyl-acp + CO2 + ACP | cytosol | 2.3.1.179, 2.3.1.180, 2.3.1.41 | fus:HMPREF0409_01304 | -
3-Oxo-Meristoyl-[Acyl-Carrier Protein] Reductase | NADP + HMA <=> NADPH + 3-oxotetradecanoyl-acp | cytosol | 1.1.1.100, 2.3.1.85, 2.3.1.86 | fus:HMPREF0409_02367 or cyh:Cyan8802_2434 or tam:Theam_0393 | -
3-oxo-octanoyl-[acyl-carrier protein] synthase | Hexanoyl-ACP + H+ + Malonyl-acyl-carrierprotein- <=> 3-oxooctanoyl-acp + CO2 + ACP | cytosol | 2.3.1.179, 2.3.1.180, 2.3.1.41 | fus:HMPREF0409_01304 | -
(3R)-3-Hydroxyoctanoyl-[acyl-carrier-protein]:NADP+ oxidoreductase | NADP + (R)-3-Hydroxyoctanoyl-[acyl-carrier protein] <=> NADPH + H+ + 3-oxooctanoyl-acp | cytosol | 1.1.1.100, 2.3.1.85, 2.3.1.86 | fus:HMPREF0409_02367 or cyh:Cyan8802_2434 or tam:Theam_0393 | -
Acetoacetyl-[Acyl-Carrier Protein] Synthase | Acetyl-ACP + Malonyl-acyl-carrierprotein- <=> Acetoacetyl-ACP + CO2 + ACP | cytosol | 2.3.1.179, 2.3.1.180, 2.3.1.41 | fus:HMPREF0409_01304 | -
(3R)-3-Hydroxybutanoyl-[acyl-carrier protein]:NADP+ oxidoreductase | NADP + (R)-3-Hydroxybutanoyl-[acyl-carrier protein] <=> NADPH + Acetoacetyl-ACP | cytosol | 1.1.1.100, 2.3.1.85, 2.3.1.86 | fus:HMPREF0409_02367 or cyh:Cyan8802_2434 or tam:Theam_0393 | -
3-oxo-dodecanoyl-[acyl-carrier protein] synthase | Decanoyl-ACP + Malonyl-acyl-carrierprotein- <=> 3-oxododecanoyl-acp + CO2 + ACP | cytosol | 2.3.1.179, 2.3.1.180, 2.3.1.41 | fus:HMPREF0409_01304 | -
3-Oxo-Dodecanoyl-[Acyl-Carrier Protein] Reductase | NADP + D-3-Hydroxydodecanoyl-[acp] <=> NADPH + 3-oxododecanoyl-acp | cytosol | 1.1.1.100, 2.3.1.85, 2.3.1.86 | fus:HMPREF0409_02367 or cyh:Cyan8802_2434 or tam:Theam_0393 | -
3-Oxoacyl-[Acyl-Carrier-Protein] Synthase Homolog | hexadecanoyl-acp + H+ + Malonyl-acyl-carrierprotein- <=> 3-Oxostearoyl-[acp] + CO2 + ACP | cytosol | 2.3.1.-, 2.3.1.179, 2.3.1.41 | fus:HMPREF0409_01304 | -
FabD | H+ + Malonyl-CoA + ACP <=> CoA + Malonyl-acyl-carrierprotein- | cytosol | 2.3.1.39, 2.3.1.85, 2.3.1.86 | fne:FSDG_02049 | -
Acyl-Coenzyme A Ligase | Palmitate + ATP + CoA => Palmitoyl-CoA + PPi + AMP + H+ | cytosol | 6.2.1.3 | fus:HMPREF0409_00560 or cdy:F3K33_18190 or eyy:EGYY_03190 or bgm:CAL15_20670 or fne:FSDG_00813 | -
ACCOACr | ATP + Acetyl-CoA + H2CO3 => Malonyl-CoA + ADP + Phosphate + H+ | cytosol | 6.4.1.2 | fus:HMPREF0409_01574 or fus:HMPREF0409_01573 | -

Genes: fne:FSDG_00961, fus:HMPREF0409_01304, fus:HMPREF0409_02367, cyh:Cyan8802_2434, tam:Theam_0393, fus:HMPREF0409_00560, cdy:F3K33_18190, eyy:EGYY_03190, bgm:CAL15_20670, fne:FSDG_00813, fus:HMPREF0409_01574, fus:HMPREF0409_01573, fne:FSDG_02075, fne:FSDG_02049